Streptomycin biosynthesis in Pseudomonas aeruginosa
Subsystem of Pseudomonas_aeruginosa_M37351_SEED_model (liaochen1988/Source_code_for_Pseudomonas_Metabolomics_Paper), a genome-scale metabolic model of Pseudomonas aeruginosa. It holds 6 reactions and 8 genes.
The model file names no subsystems; reactions are grouped by the subsystem or pathway that their identifiers have in BiGG, VMH, KEGG or MetaCyc, so a group may be only a fragment of its pathway.

1. dTTP:alpha-D-glucose-1-phosphate thymidylyltransferase (rxn01675_c0), EC 2.7.7.24
   Glucose-1-phosphate + TTP <=> PPi + dTDPglucose  (cytosol_0)
   Genes: fig|287.6623.peg.6139

2. dTDPglucose 4,6-hydro-lyase (rxn01997_c0), EC 4.2.1.46
   dTDPglucose => H2O + dTDP-4-oxo-6-deoxy-D-glucose  (cytosol_0)
   Genes: fig|287.6623.peg.6137

3. dTDP-4-dehydro-6-deoxy-D-glucose 3,5-epimerase (rxn02000_c0), EC 5.1.3.13
   dTDP-4-oxo-6-deoxy-D-glucose <=> dTDP-4-oxo-L-rhamnose  (cytosol_0)
   Genes: fig|287.6623.peg.6140

4. dTDP-6-deoxy-L-mannose:NADP+ 4-oxidoreductase (rxn02003_c0), EC 1.1.1.133
   NADP + dTDP-rhamnose <=> NADPH + H+ + dTDP-4-oxo-L-rhamnose  (cytosol_0)
   Genes: (fig|287.6623.peg.6138 or fig|287.6623.peg.987 or fig|287.6623.peg.3725) or (fig|287.6623.peg.6138 or fig|287.6623.peg.987 or fig|287.6623.peg.3725)

5. 1D myo Inositol 3 phosphate phosphohydrolase (rxn00883_c0), EC 3.1.3.25
   H2O + Inositol 3-phosphate => Phosphate + L-Inositol  (cytosol_0)
   Genes: fig|287.6623.peg.5320

6. ATP:D-glucose 6-phosphotransferase (rxn00216_c0), EC 2.7.1.1, 2.7.1.2
   ATP + D-Glucose <=> ADP + H+ + D-glucose-6-phosphate  (cytosol_0)
   Genes: fig|287.6623.peg.4615